One subsystem of SRR9275434.asm1 (Gibbons-Lab/2021_microbiome_course_data), a genome-scale metabolic model of an organism or community that the file does not name: 16 reactions and 21 genes.
The model file names no subsystems; reactions are grouped by the subsystem or pathway that their identifiers have in BiGG, VMH, KEGG or MetaCyc, so a group may be only a fragment of its pathway.

1. Oxoglutarate dehydrogenase (dihydrolipoamide S-succinyltransferase), EC 2.3.1.61
   CoA + S Succinyldihydrolipoamide => Dihydrolipoamide + Succinyl-CoA  (cytosol)
   Genes: k141_78_64

2. Succinyl-CoA synthetase (ADP-forming), EC 6.2.1.5
   ATP + CoA + Succinate <=> ADP + Phosphate + Succinyl-CoA  (cytosol)
   Genes: k141_11_57 or (k141_115_52 and k141_115_53)

3. FRD, EC 1.3.5.1
   FADH2 + Fumarate => FAD + Succinate  (cytosol)
   Genes: k141_11_48

4. Fumarate reductase
   Fumarate + Menaquinol 8 => Menaquinone 8 + Succinate  (cytosol)
   Genes: k141_11_48

5. Fumarate reductase, EC 1.3.99.1
   2-Demethylmenaquinol 8 + Fumarate => 2-Demethylmenaquinone 8 + Succinate  (cytosol)
   Genes: k141_11_48

6. Fumarase, EC 4.2.1.2
   Fumarate + H2O <=> L-Malate  (cytosol)
   Genes: k141_131_15 or k141_44_76

7. Malate dehydrogenase, EC 1.1.1.299, 1.1.1.37
   L-Malate + NAD+ <=> H+ + NADH + Oxaloacetate  (cytosol)
   Genes: k141_65_5

8. Citrate synthase, EC 2.3.3.1, 2.3.3.16, 2.3.3.3
   Acetyl-CoA + H2O + Oxaloacetate => Citrate + CoA + H+  (cytosol)
   Genes: k141_90_67

9. Aconitate hydratase, EC 4.2.1.3
   Citrate <=> Isocitrate  (cytosol)
   Genes: k141_90_65 or (k141_105_4 and k141_105_5)

10. Aconitase (half-reaction B, Isocitrate hydro-lyase), EC 4.2.1.3
   Cis-Aconitate + H2O <=> Isocitrate  (cytosol)
   Genes: k141_90_65

11. Isocitrate dehydrogenase (NADP), EC 1.1.1.42
   Isocitrate + NADP+ <=> 2-Oxoglutarate + CO2 + NADPH  (cytosol)
   Genes: k141_90_66

12. 2-Oxogluterate dehydrogenase, EC 1.2.1.52, 1.2.4.2, 1.8.1.4, 2.3.1.61
   2-Oxoglutarate + CoA + NAD+ => CO2 + NADH + Succinyl-CoA  (cytosol)
   Genes: k141_11_50 or k141_38_2 or (k141_11_50 and k141_78_64) or (k141_78_64 and k141_78_66)

13. MNXR84838
   2-Oxoglutarate + CoA + 2 Oxidized ferredoxin => CO2 + 2 Reduced ferredoxin + H+ + Succinyl-CoA  (cytosol)
   Genes: k141_110_30 and k141_110_31

14. 2 oxoglutarate decarboxylase, EC 4.1.1.71
   2-Oxoglutarate + H+ => CO2 + Succinic semialdehyde  (cytosol)
   Genes: k141_105_43 or k141_33_58

15. Aconitase (half-reaction A, Citrate hydro-lyase), EC 4.2.1.3
   Citrate <=> Cis-Aconitate + H2O  (cytosol)
   Genes: k141_90_65

16. Succinate dehydrogenase, EC 1.3.5.1
   FADH2 + Fumarate => FAD + Succinate  (cytosol)
   Genes: k141_11_48 or k141_77_60

Subsystem: Citric Acid Cycle